A KEGG organism pathway
Organism: Cellulomonas sp. C5510 (Prokaryotes > Bacteria > Actinomycetota > Cellulomonas)
Derived from the reference map by orthology, which does not show that the pathway is active here.

Genes:
  nth (K5O09_01120): endonuclease III [K10773; EC 3.2.2.-, 4.2.99.18]
  K5O09_02565: uracil-DNA glycosylase [K03648; EC 3.2.2.27]
  K5O09_15220: A/G-specific adenine glycosylase [K03575; EC 3.2.2.31]
  K5O09_11120: DNA-3-methyladenine glycosylase [K03652; EC 3.2.2.21]
  mutM (K5O09_05725): bifunctional DNA-formamidopyrimidine glycosylase/DNA-(apurinic or apyrimidinic site) lyase [K10563; EC 3.2.2.23, 4.2.99.18]
  K5O09_11855: Fpg/Nei family DNA glycosylase [K10563; EC 3.2.2.23, 4.2.99.18]
  K5O09_11635: Fpg/Nei family DNA glycosylase [K05522; EC 3.2.2.-, 4.2.99.18]
  K5O09_17215: Fpg/Nei family DNA glycosylase [K05522; EC 3.2.2.-, 4.2.99.18]
  K5O09_15820: helix-turn-helix domain-containing protein [K13529; EC 3.2.2.21]
  K5O09_00465: DNA-3-methyladenine glycosylase I [K01246; EC 3.2.2.20]
  K5O09_00640: uracil-DNA glycosylase [K21929; EC 3.2.2.27]
  K5O09_14300: exodeoxyribonuclease III [K01142; EC 3.1.11.2]
  xth (K5O09_16215): exodeoxyribonuclease III [K01142; EC 3.1.11.2]
  polA (K5O09_10525): DNA polymerase I [K02335; EC 2.7.7.7]
  ligA (K5O09_05140): NAD-dependent DNA ligase LigA [K01972; EC 6.5.1.2]

Name of this pathway: Base excision repair - Cellulomonas sp. C5510
KEGG pathway celc03410
Class: Genetic Information Processing > Replication and repair

Base excision repair (BER) is the predominant DNA damage repair pathway for the processing of small base lesions, derived from oxidation and alkylation damages. BER is normally defined as DNA repair initiated by lesion-specific DNA glycosylases and completed by either of the two sub-pathways: short-patch BER where only one nucleotide is replaced and long-patch BER where 2-13 nucleotides are replaced. Each sub-pathway of BER relies on the formation of protein complexes that assemble at the site of the DNA lesion and facilitate repair in a coordinated fashion. This process of complex formation appears to provide an increase in specificity and efficiency to the BER pathway, thereby facilitating the maintenance of genome integrity by preventing the accumulation of highly toxic repair intermediates.
